One subsystem of AGORA2 Salmonella enterica subsp enterica serovar Enteritidis str CDC 2010K 0956, a genome-scale metabolic model of Salmonella enterica subsp enterica serovar Enteritidis str CDC 2010K 0956, version 2.01: 3 reactions and 2 genes.

reaction | equation | compartment | EC | gene rule | PMID
nitric oxide dioxygenase | NADH + 2 Nitric oxide + 2 O2 -> H+ + NAD+ + 2 Nitrate | cytosol | 1.14.12.17 | 886723.3.3053_88.peg | -
nitric oxide dioxygenase | NADPH + 2 Nitric oxide + 2 O2 -> H+ + NADP+ + 2 Nitrate | cytosol | 1.14.12.17 | 886723.3.3053_88.peg | -
Ureidoglycolate hydrolase | H2O + 2 H+ + (-)-Ureidoglycolate -> CO2 + glyoxylate + 2 Ammonium | cytosol | 3.5.3.19 | SEEE0956_RS43425 | -

Subsystem: Nitrogen metabolism